One subsystem of KBase model GCF_000177535.2, a genome-scale metabolic model of Corynebacterium resistens DSM 45100: 3 reactions and 3 genes.
The model file names no subsystems; reactions are grouped by the subsystem or pathway that their identifiers have in BiGG, VMH, KEGG or MetaCyc, so a group may be only a fragment of its pathway.

1. fumarate reductase, EC 1.3.99.1
   Fumarate + 2-Demethylmenaquinol 8 <=> Succinate + 2-Demethylmenaquinone 8  (cytosol)
   Genes: CRES_RS10210 or (CRES_RS10210 and CRES_RS10205)

2. fumarate reductase, EC 1.3.99.1
   Fumarate + Menaquinol 8 <=> Succinate + Menaquinone 8  (cytosol)
   Genes: CRES_RS10210 or (CRES_RS10210 and CRES_RS10205)

3. Malate dehydrogenase (menaquinone 8 as acceptor), EC 1.1.99.16
   L-Malate + Menaquinone 8 => Oxaloacetate + Menaquinol 8  (cytosol)
   Genes: CRES_RS06405

Subsystem: Citric Acid Cycle